One subsystem of 1496.17322.PATRIC.KEGGprot.bhi (csbl/cdifficile_diet_interactions), a genome-scale metabolic model of an organism or community that the file does not name: 7 reactions and 16 genes.
The model file names no subsystems; reactions are grouped by the subsystem or pathway that their identifiers have in BiGG, VMH, KEGG or MetaCyc, so a group may be only a fragment of its pathway.
The model names genes by KEGG entries, such as cdc:CD196_3382. These are probably homologs, not this organism's own genes.

reaction | equation | compartment | EC | gene rule | PMID
ATP:carbamate phosphotransferase | Carbamate + ATP <-> ADP + Carbamoylphosphate | cytosol | 2.7.2.2 | cdc:CD196_3382 or haxi:HAALTHF_04080n or cdf:CD630_35880 or cdf:CD630_35910 or cdf:CD630_35890 | -
ethylnitronate:oxygen 2-oxidoreductase (nitrite-forming) | Ethylnitronate + O2 + FMNH2 + H+ <-> FMN + Acetaldehyde + Nitrite + H2O | cytosol | 1.13.12.16 | pdc:CDIF630_02349 or amij:EQM06_11510 | -
ammonium-hydroxide:NADP+ oxidoreductase | 3 NADH + 4 H+ + Nitrite -> NH4OH + H2O + 3 NAD | cytosol | 1.7.1.4 | cia:BEN51_09555 or ctc:CTC_02521 or fva:FV113G1_06790 or cbj:H04402_01403 | -
Ferredoxin--Nitrite Reductase | 7 H+ + Nitrite + 6 Reducedferredoxin <-> 2 H2O + NH3 + 6 Oxidizedferredoxin | cytosol | 1.7.7.1 | cdf:CD630_24310 | -
reduced ferredoxin:dinitrogen oxidoreductase (ATP-hydrolysing) | N2 + 16 H2O + 16 ATP + 8 Reducedferredoxin <-> H2 + 16 ADP + 16 Phosphate + 2 NH3 + 6 H+ + 8 Oxidizedferredoxin | cytosol | 1.18.6.1 | mzi:HWN40_01995 | -
Nitrile aminohydrolase | R-CN + 2 H2O <-> Carboxylic acid + NH3 | cytosol | 3.5.5.1, 3.5.5.2, 3.5.5.5 | cdf:CD630_28420 or lrs:PX52LOC_04805 | -
Hydroxylamine Reductase (Nadh) | Hydroxylamine + NADH + 2 H+ -> H2O + NAD + NH3 | cytosol | 1.7.1.10, 1.7.99.1 | cdf:CD630_21680 | -

Subsystem: Nitrogen metabolism